# Carbon fixation pathways in prokaryotes - Bifidobacterium breve NCFB 2258
KEGG pathway bbrn00720
Organism: Bifidobacterium breve NCFB 2258 (Prokaryotes > Bacteria > Actinomycetota > Bifidobacterium)
Genes are placed on KEGG's reference pathway by orthology. The organism may not use every step.
Class: Metabolism > Energy metabolism

Phosphate acetyltransferase-acetate kinase pathway, acetyl-CoA => acetate (module M00579, complete in this genome):
1. Acetyl-CoA <=> Acetyl phosphate. Acetyl-CoA + Orthophosphate <=> CoA + Acetyl phosphate (R00230, EC 2.3.1.8). Catalysed by phosphate acetyltransferase: B2258_0743.
2. Acetyl phosphate <=> Acetate. ATP + Acetate <=> ADP + Acetyl phosphate (R00315, EC 2.7.2.1). Catalysed by acetate kinase: B2258_0742.

Further reactions:
- Succinate <=> Fumarate. Quinone + Succinate <=> Hydroquinone + Fumarate (R02164, EC 1.3.5.1). Catalysed by succinate dehydrogenase flavoprotein subunit: B2258_0773; succinate dehydrogenase iron-sulfur subunit: B2258_0772.
- Phosphoenolpyruvate => Oxaloacetate. Orthophosphate + Oxaloacetate <=> H2O + Phosphoenolpyruvate + CO2 (R00345, EC 4.1.1.31). Catalysed by phosphoenolpyruvate carboxylase: B2258_0038.
- Succinate => Succinyl-CoA. ATP + Succinate + CoA <=> ADP + Orthophosphate + Succinyl-CoA (R00405, EC 6.2.1.5). Catalysed by succinyl-CoA synthetase alpha subunit: B2258_0983; succinyl-CoA synthetase beta subunit: B2258_0982.
- 2-Oxoglutarate => Isocitrate. Isocitrate + NADP+ <=> 2-Oxoglutarate + CO2 + NADPH + H+ (R00267, EC 1.1.1.42). Catalysed by isocitrate dehydrogenase: B2258_1079.
- Isocitrate => cis-Aconitate. Isocitrate <=> cis-Aconitate + H2O (R01900, EC 4.2.1.3). Catalysed by aconitate hydratase: B2258_1168.
- cis-Aconitate => Citrate. Citrate <=> cis-Aconitate + H2O (R01325, EC 4.2.1.3). Catalysed by aconitate hydratase: B2258_1168.
- Formate + Tetrahydrofolate => 10-Formyltetrahydrofolate. Tetrahydrofolate + Formate + ATP <=> ADP + Orthophosphate + 10-Formyltetrahydrofolate (R00943, EC 6.3.4.3). Catalysed by formate--tetrahydrofolate ligase: B2258_0168.
- 10-Formyltetrahydrofolate => 5,10-Methenyltetrahydrofolate. 5,10-Methenyltetrahydrofolate + H2O <=> 10-Formyltetrahydrofolate + H+ (R01655, EC 3.5.4.9). Catalysed by methylenetetrahydrofolate dehydrogenase (NADP+) / methenyltetrahydrofolate cyclohydrolase: B2258_0722.
- 5,10-Methenyltetrahydrofolate => 5,10-Methylenetetrahydrofolate. 5,10-Methylenetetrahydrofolate + NADP+ <=> 5,10-Methenyltetrahydrofolate + NADPH (R01220, EC 1.5.1.5). Catalysed by methylenetetrahydrofolate dehydrogenase (NADP+) / methenyltetrahydrofolate cyclohydrolase: B2258_0722.
- 5,10-Methylenetetrahydrofolate => 5-Methyltetrahydrofolate. 5-Methyltetrahydrofolate + NAD+ <=> 5,10-Methylenetetrahydrofolate + NADH + H+ (R07168, EC 1.5.1.54). Catalysed by methylenetetrahydrofolate reductase (NADH): B2258_0934.

Modules complete in this genome:
- Phosphate acetyltransferase-acetate kinase pathway, acetyl-CoA => acetate (M00579)
